Biosynthesis of secondary metabolites - Deinococcus radiophilus (part 2 of 2)
KEGG pathway drd01110
Organism: Deinococcus radiophilus (Prokaryotes > Bacteria > Deinococcota > Deinococcus)
Genes are placed on KEGG's reference pathway by orthology. The organism may not use every step.

Further reactions:
  Propanoyl-CoA + Acetyl-CoA <=> 2-Methylacetoacetyl-CoA. Propanoyl-CoA + Acetyl-CoA <=> CoA + 2-Methylacetoacetyl-CoA (R00927, EC 2.3.1.16). Catalysed by acetyl-CoA acyltransferase: LMT64_00730.
  cis-beta-D-Glucosyl-2-hydroxycinnamate <=> cis-2-Hydroxycinnamate. cis-beta-D-Glucosyl-2-hydroxycinnamate + H2O <=> cis-2-Hydroxycinnamate + D-Glucose (R04998, EC 3.2.1.21). Catalysed by beta-glucosidase: LMT64_11650.
  Malonyl-CoA <=> Dodecanoyl-[acyl-carrier protein]. Malonyl-CoA + Acetyl-CoA <=> Dodecanoyl-[acyl-carrier protein] (R11671). Catalysed by 3-oxoacyl-[acyl-carrier protein] reductase: LMT64_03530, fabG (LMT64_08315); enoyl-[acyl-carrier protein] reductase I: LMT64_06125; [acyl-carrier-protein] S-malonyltransferase: fabD.
  Oxaloacetate <=> Phosphoenolpyruvate. ATP + Oxaloacetate <=> ADP + Phosphoenolpyruvate + CO2 (R00341, EC 4.1.1.49). Catalysed by phosphoenolpyruvate carboxykinase (ATP): pckA (LMT64_04220).
  Pyruvate <=> Phosphoenolpyruvate. ATP + Pyruvate + H2O <=> AMP + Phosphoenolpyruvate + Orthophosphate (R00199, EC 2.7.9.2). Catalysed by pyruvate, water dikinase: ppsA (LMT64_05455).
  Pyruvate <=> Phosphoenolpyruvate. ATP + Pyruvate <=> ADP + Phosphoenolpyruvate (R00200, EC 2.7.1.40). Catalysed by pyruvate kinase: LMT64_01300, pyk (LMT64_09870).
  Pyruvate <=> Acetyl-CoA. Pyruvate + CoA + NAD+ <=> Acetyl-CoA + CO2 + NADH + H+ (R00209, EC 1.2.1.104). Catalysed by pyruvate dehydrogenase E1 component subunit alpha: pdhA (LMT64_10410); pyruvate dehydrogenase E1 component subunit beta: LMT64_10415; pyruvate dehydrogenase E1 component: aceE (LMT64_05835); dihydrolipoyl dehydrogenase: lpdA; pyruvate dehydrogenase E2 component (dihydrolipoyllysine-residue acetyltransferase): aceF (LMT64_05830).
  4-Coumarate <=> 4-Hydroxystyrene. 4-Coumarate <=> 4-Hydroxystyrene + CO2 (R02952, EC 4.1.1.102). Catalysed by flavin prenyltransferase: LMT64_06710.
  Dopamine <=> 3,4-Dihydroxyphenylacetaldehyde. Dopamine + H2O + Oxygen <=> 3,4-Dihydroxyphenylacetaldehyde + Ammonia + Hydrogen peroxide (R04300, EC 1.4.3.4). Catalysed by monoamine oxidase: LMT64_11460.
  L-Tyrosine <=> 3-(4-Hydroxyphenyl)pyruvate. L-Tyrosine + 2-Oxoglutarate <=> 3-(4-Hydroxyphenyl)pyruvate + L-Glutamate (R00734, EC 2.6.1.57, 2.6.1.9). Catalysed by histidinol-phosphate aminotransferase: LMT64_07460, LMT64_07565, LMT64_12290; aromatic-amino-acid transaminase: LMT64_05895.
  all-trans-Neurosporene <=> beta-Zeacarotene (R04801, EC 5.5.1.19). Catalysed by lycopene beta-cyclase: LMT64_06350.
  Isopentenyl diphosphate + Geranyl diphosphate <=> 2-cis,6-trans-Farnesyl diphosphate. Geranyl diphosphate + Isopentenyl diphosphate <=> 2-cis,6-trans-Farnesyl diphosphate + Diphosphate (R08528, EC 2.5.1.68). Catalysed by short-chain Z-isoprenyl diphosphate synthase: LMT64_10300.
  Dimethylallyl diphosphate <=> tRNA containing 6-isopentenyladenosine. Dimethylallyl diphosphate + tRNA adenine <=> Diphosphate + tRNA containing 6-isopentenyladenosine (R01122, EC 2.5.1.75). Catalysed by tRNA dimethylallyltransferase: miaA (LMT64_02820).
  Dimethylallyl diphosphate <=> 1-Hydroxy-2-methyl-2-butenyl 4-diphosphate. Dimethylallyl diphosphate + 2 Oxidized ferredoxin + H2O <=> 1-Hydroxy-2-methyl-2-butenyl 4-diphosphate + 2 Reduced ferredoxin + 2 H+ (R08210, EC 1.17.7.4). Catalysed by 4-hydroxy-3-methylbut-2-en-1-yl diphosphate reductase: ispH.
  Chorismate <=> 3-[(1-Carboxyvinyl)oxy]benzoate. Chorismate <=> 3-[(1-Carboxyvinyl)oxy]benzoate + H2O (R10666, EC 4.2.1.151). Catalysed by chorismate dehydratase: LMT64_10150.
  3-[(1-Carboxyvinyl)oxy]benzoate <=> 6-Amino-6-deoxyfutalosine. S-Adenosyl-L-methionine + 3-[(1-Carboxyvinyl)oxy]benzoate + H2O <=> 6-Amino-6-deoxyfutalosine + L-Methionine + HCO3- (R10667, EC 2.5.1.120). Catalysed by aminodeoxyfutalosine synthase: mqnE (LMT64_10130).
  Dehypoxanthine futalosine <=> Cyclic dehypoxanthine futalosine. Dehypoxanthine futalosine + S-Adenosyl-L-methionine <=> Cyclic dehypoxanthine futalosine + 5'-Deoxyadenosine + L-Methionine (R08588, EC 1.21.98.1). Catalysed by cyclic dehypoxanthinyl futalosine synthase: mqnC (LMT64_09255).
  Cyclic dehypoxanthine futalosine <=> 1,4-Dihydroxy-6-naphthoate. Cyclic dehypoxanthine futalosine <=> 1,4-Dihydroxy-6-naphthoate + Glycerone (R08589, EC 4.1.99.29). Catalysed by 5,8-dihydroxy-2-naphthoate synthase: LMT64_07765.
  6-Amino-6-deoxyfutalosine <=> Futalosine. 6-Amino-6-deoxyfutalosine + H2O <=> Futalosine + Ammonia (R10695, EC 3.5.4.40). Catalysed by aminodeoxyfutalosine deaminase: LMT64_05950.
  Futalosine <=> Dehypoxanthine futalosine. Futalosine + H2O <=> Dehypoxanthine futalosine + Hypoxanthine (R08587, EC 3.2.2.26). Catalysed by futalosine hydrolase: mqnB (LMT64_02460).
  Isochorismate <=> (2S,3S)-2,3-Dihydro-2,3-dihydroxybenzoate. Isochorismate + H2O <=> (2S,3S)-2,3-Dihydro-2,3-dihydroxybenzoate + Pyruvate (R03037, EC 3.3.2.1). Catalysed by bifunctional isochorismate lyase / aryl carrier protein: LMT64_12435.
  (2S,3S)-2,3-Dihydro-2,3-dihydroxybenzoate <=> 2,3-Dihydroxybenzoate. (2S,3S)-2,3-Dihydro-2,3-dihydroxybenzoate + NAD+ <=> 2,3-Dihydroxybenzoate + NADH + H+ (R01505, EC 1.3.1.28). Catalysed by 2,3-dihydro-2,3-dihydroxybenzoate dehydrogenase: LMT64_12445.
  2,3-Dihydroxybenzoate <=> Enterochelin. 6 ATP + 3 2,3-Dihydroxybenzoate + 3 L-Serine <=> Enterochelin + 6 AMP + 6 Diphosphate (R07644, EC 6.3.2.14). Catalysed by bifunctional isochorismate lyase / aryl carrier protein: LMT64_12435; 2,3-dihydroxybenzoate---[aryl-carrier protein] ligase: LMT64_12430.
  L-Valine <=> 3-Methyl-2-oxobutanoic acid. L-Valine + H2O + NAD+ <=> 3-Methyl-2-oxobutanoic acid + Ammonia + NADH + H+ (R01434, EC 1.4.1.9). Catalysed by leucine dehydrogenase: LMT64_08935.
  L-Isoleucine <=> (S)-3-Methyl-2-oxopentanoic acid. L-Isoleucine + NAD+ + H2O <=> (S)-3-Methyl-2-oxopentanoic acid + Ammonia + NADH + H+ (R02196, EC 1.4.1.9). Catalysed by leucine dehydrogenase: LMT64_08935.
  2-Oxoglutarate <=> Succinyl-CoA. 2-Oxoglutarate + CoA + NAD+ <=> Succinyl-CoA + CO2 + NADH + H+ (R08549, EC 1.2.1.105). Catalysed by 2-oxoglutarate dehydrogenase E1 component: LMT64_08140; dihydrolipoyl dehydrogenase: lpdA; 2-oxoglutarate dehydrogenase E2 component (dihydrolipoamide succinyltransferase): odhB (LMT64_08135).
  Uroporphyrinogen I <=> Coproporphyrinogen I. Uroporphyrinogen I <=> Coproporphyrinogen I + 4 CO2 (R04972, EC 4.1.1.37). Catalysed by uroporphyrinogen decarboxylase: hemE.
  Coproporphyrinogen III <=> Coproporphyrin III. Coproporphyrinogen III + 3 Oxygen <=> Coproporphyrin III + 3 Hydrogen peroxide (R04178, EC 1.3.3.15). Catalysed by protoporphyrinogen/coproporphyrinogen III oxidase: hemG.
  Protoporphyrin <=> Magnesium protoporphyrin. ATP + Protoporphyrin + Magnesium cation + H2O <=> ADP + Orthophosphate + Magnesium protoporphyrin + 2 H+ (R03877, EC 6.6.1.1). Catalysed by magnesium chelatase subunit I: LMT64_10520.
  Heme <=> Heme O. Heme + H2O + trans,trans-Farnesyl diphosphate <=> Heme O + Diphosphate (R07411, EC 2.5.1.141). Catalysed by heme o synthase: LMT64_08215.
  Heme O <=> Heme A. Heme O + H2O + 2 Acceptor <=> Heme A + 2 Reduced acceptor (R07412, EC 1.17.99.9). Catalysed by heme a synthase: LMT64_08220.
  3-Phospho-D-glycerate <=> 3-Phospho-D-glyceroyl phosphate. ATP + 3-Phospho-D-glycerate <=> ADP + 3-Phospho-D-glyceroyl phosphate (R01512, EC 2.7.2.3). Catalysed by phosphoglycerate kinase: LMT64_04270.
  L-Serine <=> Pyruvate. L-Serine <=> Pyruvate + Ammonia (R00220, EC 4.3.1.17). Catalysed by L-serine dehydratase: sdaAA (LMT64_08535), sdaAB (LMT64_08540).
  L-Cystathionine <=> L-Homocysteine. L-Cystathionine + H2O <=> L-Homocysteine + Ammonia + Pyruvate (R01286, EC 4.4.1.13). Catalysed by cysteine-S-conjugate beta-lyase: LMT64_04180.
  L-Homocysteine <=> L-Methionine. 5-Methyltetrahydrofolate + L-Homocysteine <=> Tetrahydrofolate + L-Methionine (R00946, EC 2.1.1.13). Catalysed by 5-methyltetrahydrofolate--homocysteine methyltransferase: metH (LMT64_11630).
  2-Oxo-5-methylthiopentanoic acid <=> Homomethionine. 2-Oxo-5-methylthiopentanoic acid + L-Amino acid <=> Homomethionine + 2-Oxo acid (R08622, EC 2.6.1.-). Catalysed by branched-chain amino acid aminotransferase: LMT64_01210.
  D-Glycerate <=> 2-Phospho-D-glycerate. D-Glycerate + ATP <=> 2-Phospho-D-glycerate + ADP (R08572, EC 2.7.1.165). Catalysed by glycerate 2-kinase: LMT64_08115.
  2-Phospho-D-glycerate <=> Phosphoenolpyruvate. 2-Phospho-D-glycerate <=> Phosphoenolpyruvate + H2O (R00658, EC 4.2.1.11). Catalysed by enolase 1/2/3: eno (LMT64_09865).
  2-Phospho-D-glycerate <=> 3-Phospho-D-glycerate (R01518, EC 5.4.2.11, 5.4.2.12). Catalysed by 2,3-bisphosphoglycerate-dependent phosphoglycerate mutase: LMT64_09640, LMT64_10720; 2,3-bisphosphoglycerate-independent phosphoglycerate mutase: LMT64_08625.
  Ammonia <=> L-Glutamine. L-Glutamine + H2O <=> L-Glutamate + Ammonia (R00256, EC 3.5.1.2, 6.3.5.5). Catalysed by carbamoyl-phosphate synthase large subunit: carB; carbamoyl-phosphate synthase small subunit: carA; phosphoribosylformylglycinamidine synthase subunit PurQ / glutaminase: purQ (LMT64_10690).
  L-Proline <=> (S)-1-Pyrroline-5-carboxylate. L-Proline + NAD+ <=> (S)-1-Pyrroline-5-carboxylate + NADH + H+ (R01248, EC 1.5.1.2). Catalysed by pyrroline-5-carboxylate reductase: proC (LMT64_05005).
  L-Proline <=> (S)-1-Pyrroline-5-carboxylate. L-Proline + NADP+ <=> (S)-1-Pyrroline-5-carboxylate + NADPH + H+ (R01251, EC 1.5.1.2). Catalysed by pyrroline-5-carboxylate reductase: proC.
  L-Proline <=> (S)-1-Pyrroline-5-carboxylate. L-Proline + Quinone <=> (S)-1-Pyrroline-5-carboxylate + Hydroquinone (R01253, EC 1.5.5.2). Catalysed by proline dehydrogenase: LMT64_08575.
  ATP + Glycerol <=> ADP + sn-Glycerol 3-phosphate (R00847, EC 2.7.1.30). Catalysed by glycerol kinase: glpK (LMT64_05065).
  Links 1-Acylglycerol and Glycerol. 1-Acylglycerol + H2O <=> Glycerol + Fatty acid (R01351, EC 3.1.1.23). Catalysed by acylglycerol lipase: LMT64_01665.
  Phosphatidylserine <=> Phosphatidylethanolamine. Phosphatidylserine <=> Phosphatidylethanolamine + CO2 (R02055, EC 4.1.1.65). Catalysed by phosphatidylserine decarboxylase: LMT64_03070.
  Phosphatidate <=> CDP-diacylglycerol. CTP + Phosphatidate <=> Diphosphate + CDP-diacylglycerol (R01799, EC 2.7.7.41). Catalysed by phosphatidate cytidylyltransferase: LMT64_07635.
  1,2-Diacyl-sn-glycerol <=> Phosphatidate. ATP + 1,2-Diacyl-sn-glycerol <=> ADP + Phosphatidate (R02240, EC 2.7.1.107). Catalysed by diacylglycerol kinase (ATP): LMT64_10425.
  ADP <=> ATP. ATP + NDP <=> ADP + Nucleoside triphosphate (R00331, EC 2.7.4.6). Catalysed by nucleoside-diphosphate kinase: ndk (LMT64_06020).
  L-Ornithine <=> L-Glutamate 5-semialdehyde. L-Ornithine + 2-Oxoglutarate <=> L-Glutamate 5-semialdehyde + L-Glutamate (R00667, EC 2.6.1.13). Catalysed by ornithine--oxo-acid transaminase: rocD (LMT64_05330).
  sn-Glycerol 3-phosphate <=> Glycerone phosphate. sn-Glycerol 3-phosphate + NAD+ <=> Glycerone phosphate + NADH + H+ (R00842, EC 1.1.1.94). Catalysed by glycerol-3-phosphate dehydrogenase (NAD(P)+): LMT64_08475.
  sn-Glycerol 3-phosphate <=> Glycerone phosphate. sn-Glycerol 3-phosphate + NADP+ <=> Glycerone phosphate + NADPH + H+ (R00844, EC 1.1.1.94). Catalysed by glycerol-3-phosphate dehydrogenase (NAD(P)+): LMT64_08475.
  sn-Glycerol 3-phosphate <=> Glycerone phosphate. sn-Glycerol 3-phosphate + FAD <=> Glycerone phosphate + FADH2 (R00848, EC 1.1.5.3). Catalysed by glycerol-3-phosphate dehydrogenase: LMT64_05070.
  sn-Glycerol 3-phosphate <=> 1-Acyl-sn-glycerol 3-phosphate. Acyl phosphate + sn-Glycerol 3-phosphate <=> 1-Acyl-sn-glycerol 3-phosphate + Orthophosphate (R12241, EC 2.3.1.275). Catalysed by acyl phosphate:glycerol-3-phosphate acyltransferase: plsY (LMT64_04705), LMT64_07250.
  D-Ribulose 5-phosphate <=> D-Xylulose 5-phosphate (R01529, EC 5.1.3.1). Catalysed by ribulose-phosphate 3-epimerase: rpe (LMT64_09800).
  2-Polyprenyl-6-methoxy-1,4-benzoquinone <=> 2-Polyprenyl-3-methyl-6-methoxy-1,4-benzoquinone. 2-Polyprenyl-6-methoxy-1,4-benzoquinone + S-Adenosyl-L-methionine <=> 2-Polyprenyl-3-methyl-6-methoxy-1,4-benzoquinone + S-Adenosyl-L-homocysteine (R08774). Catalysed by demethylmenaquinone methyltransferase / 2-methoxy-6-polyprenyl-1,4-benzoquinol methylase: ubiE.
  D-Fructose 6-phosphate <=> D-Fructose 1,6-bisphosphate. ATP + D-Fructose 6-phosphate <=> ADP + D-Fructose 1,6-bisphosphate (R00756, EC 2.7.1.11). Catalysed by 6-phosphofructokinase 1: pfkA (LMT64_05345).
  D-Fructose 1,6-bisphosphate <=> Glycerone phosphate + D-Glyceraldehyde 3-phosphate (R01068, EC 4.1.2.13). Catalysed by fructose-bisphosphate aldolase, class II: fba (LMT64_09825).
  D-Glyceraldehyde 3-phosphate <=> Glycerone phosphate (R01015, EC 5.3.1.1). Catalysed by triosephosphate isomerase (TIM): tpiA (LMT64_04260).
  D-Glyceraldehyde 3-phosphate <=> 3-Phospho-D-glyceroyl phosphate. D-Glyceraldehyde 3-phosphate + Orthophosphate + NAD+ <=> 3-Phospho-D-glyceroyl phosphate + NADH + H+ (R01061, EC 1.2.1.12). Catalysed by glyceraldehyde 3-phosphate dehydrogenase (phosphorylating): gap (LMT64_04275).
  D-Glyceraldehyde 3-phosphate + D-Fructose 6-phosphate <=> D-Erythrose 4-phosphate + D-Xylulose 5-phosphate. D-Fructose 6-phosphate + D-Glyceraldehyde 3-phosphate <=> D-Erythrose 4-phosphate + D-Xylulose 5-phosphate (R01067, EC 2.2.1.1). Catalysed by transketolase: tkt (LMT64_01020).
  D-Glyceraldehyde 3-phosphate + Sedoheptulose 7-phosphate <=> D-Xylulose 5-phosphate + D-Ribose 5-phosphate. Sedoheptulose 7-phosphate + D-Glyceraldehyde 3-phosphate <=> D-Ribose 5-phosphate + D-Xylulose 5-phosphate (R01641, EC 2.2.1.1). Catalysed by transketolase: tkt.
  D-Ribose 5-phosphate <=> 5-Phospho-alpha-D-ribose 1-diphosphate. ATP + D-Ribose 5-phosphate <=> AMP + 5-Phospho-alpha-D-ribose 1-diphosphate (R01049, EC 2.7.6.1). Catalysed by ribose-phosphate pyrophosphokinase: LMT64_02395.
  D-Ribose 5-phosphate <=> D-Ribulose 5-phosphate (R01056, EC 5.3.1.6). Catalysed by ribose 5-phosphate isomerase A: rpiA (LMT64_02945).
  D-Glyceraldehyde 3-phosphate + Sedoheptulose 7-phosphate <=> D-Erythrose 4-phosphate + D-Fructose 6-phosphate. Sedoheptulose 7-phosphate + D-Glyceraldehyde 3-phosphate <=> D-Erythrose 4-phosphate + D-Fructose 6-phosphate (R08575, EC 2.2.1.2). Catalysed by transaldolase: fsa (LMT64_04330).
  D-Fructose 6-phosphate <=> D-Fructose 1,6-bisphosphate. D-Fructose 1,6-bisphosphate + H2O <=> D-Fructose 6-phosphate + Orthophosphate (R00762, EC 3.1.3.11). Catalysed by fructose-1,6-bisphosphatase II: glpX (LMT64_08945).
  L-2-Aminoadipate <=> 2-Oxoadipate. L-2-Aminoadipate + 2-Oxoglutarate <=> 2-Oxoadipate + L-Glutamate (R01939, EC 2.6.1.39). Catalysed by 2-aminoadipate transaminase: LMT64_06355.
  2-Oxoadipate <=> Glutaryl-CoA. 2-Oxoadipate + CoA + NAD+ <=> Glutaryl-CoA + CO2 + NADH + H+ (R01933, EC 1.2.1.-). Catalysed by dihydrolipoyl dehydrogenase: lpdA; 2-oxoglutarate dehydrogenase E2 component (dihydrolipoamide succinyltransferase): odhB.
  Glutaryl-CoA <=> Crotonoyl-CoA. Glutaryl-CoA + Electron-transferring flavoprotein <=> Crotonoyl-CoA + Reduced electron-transferring flavoprotein + CO2 (R02488, EC 1.3.8.6). Catalysed by glutaryl-CoA dehydrogenase: LMT64_07720, LMT64_12095.
  Indole <=> L-Tryptophan. L-Serine + Indole <=> L-Tryptophan + H2O (R00674, EC 4.2.1.20). Catalysed by tryptophan synthase alpha chain: trpA; tryptophan synthase beta chain: trpB.
  L-Arginine <=> Urea + L-Ornithine. L-Arginine + H2O <=> L-Ornithine + Urea (R00551, EC 3.5.3.1). Catalysed by arginase: rocF (LMT64_00690).
  L-Arginine <=> Agmatine. L-Arginine <=> Agmatine + CO2 (R00566, EC 4.1.1.19). Catalysed by arginine decarboxylase: speA (LMT64_02370).
  Agmatine <=> Putrescine. Agmatine + H2O <=> Putrescine + Urea (R01157, EC 3.5.3.11). Catalysed by agmatinase: LMT64_11255.
  Agmatine <=> N-Carbamoylputrescine. Agmatine + H2O <=> N-Carbamoylputrescine + Ammonia (R01416, EC 3.5.3.12). Catalysed by agmatine deiminase: LMT64_09895.
  Agmatine <=> N1-[(S)-3-amino-3-carboxypropyl]agmatine. N1-[(S)-3-amino-3-carboxypropyl]agmatine + NADP+ + H2O <=> Agmatine + L-Aspartate 4-semialdehyde + NADPH + H+ (R13291, EC 1.5.1.55). Catalysed by carboxyaminopropylagmatine dehydrogenase: LMT64_04595.
  N1-[(S)-3-amino-3-carboxypropyl]agmatine <=> N1-(3-Aminopropyl)agmatine. N1-[(S)-3-amino-3-carboxypropyl]agmatine <=> N1-(3-Aminopropyl)agmatine + CO2 (R13284, EC 4.1.1.127). Catalysed by carboxyaminopropylagmatine decarboxylase: nspC (LMT64_09810).
  Isocitrate <=> Oxalosuccinate. Isocitrate + NADP+ <=> Oxalosuccinate + NADPH + H+ (R01899, EC 1.1.1.42). Catalysed by isocitrate dehydrogenase: icd (LMT64_00830).
  Oxalosuccinate <=> 2-Oxoglutarate. Oxalosuccinate <=> 2-Oxoglutarate + CO2 (R00268, EC 1.1.1.42). Catalysed by isocitrate dehydrogenase: icd.
  (S)-Malate <=> Fumarate. (S)-Malate <=> Fumarate + H2O (R01082, EC 4.2.1.2). Catalysed by fumarate hydratase, class II: fumC (LMT64_08095).
  D-Glucose 1-phosphate <=> alpha-D-Glucose 6-phosphate (R00959, EC 5.4.2.2). Catalysed by phosphoglucomutase: pgm (LMT64_01650).
  alpha-D-Glucose 6-phosphate <=> beta-D-Glucose 6-phosphate (R02739, EC 5.3.1.9). Catalysed by glucose-6-phosphate isomerase: pgi (LMT64_03775).
  beta-D-Glucose 6-phosphate <=> D-Glucono-1,5-lactone 6-phosphate. beta-D-Glucose 6-phosphate + NADP+ <=> D-Glucono-1,5-lactone 6-phosphate + NADPH + H+ (R02736, EC 1.1.1.363, 1.1.1.49). Catalysed by glucose-6-phosphate 1-dehydrogenase: zwf (LMT64_01965).
  6-Phospho-D-gluconate <=> D-Ribulose 5-phosphate. 6-Phospho-D-gluconate + NADP+ <=> D-Ribulose 5-phosphate + CO2 + NADPH + H+ (R01528, EC 1.1.1.44). Catalysed by 6-phosphogluconate dehydrogenase: gnd (LMT64_01960).
  6-Phospho-D-gluconate <=> D-Ribulose 5-phosphate. 6-Phospho-D-gluconate + NAD+ <=> D-Ribulose 5-phosphate + CO2 + NADH + H+ (R10221, EC 1.1.1.343). Catalysed by 6-phosphogluconate dehydrogenase: gnd.
  beta-D-Glucose 6-phosphate <=> D-Glucono-1,5-lactone 6-phosphate. beta-D-Glucose 6-phosphate + NAD+ <=> D-Glucono-1,5-lactone 6-phosphate + NADH + H+ (R10907, EC 1.1.1.363). Catalysed by glucose-6-phosphate 1-dehydrogenase: zwf.
  alpha-D-Glucose 6-phosphate <=> beta-D-Fructose 6-phosphate (R02740, EC 5.3.1.9). Catalysed by glucose-6-phosphate isomerase: pgi.
  alpha-D-Glucose 6-phosphate <=> D-Fructose 6-phosphate (R13199, EC 5.3.1.9). Catalysed by glucose-6-phosphate isomerase: pgi.
  D-Glucose 1-phosphate <=> D-Glucose 6-phosphate (R08639, EC 5.4.2.2). Catalysed by phosphoglucomutase: pgm.
  D-Glucono-1,5-lactone <=> D-Gluconic acid. D-Glucono-1,5-lactone + H2O <=> D-Gluconic acid (R01519, EC 3.1.1.17). Catalysed by gluconolactonase: LMT64_08155.
  D-Glucose 6-phosphate <=> D-Fructose 6-phosphate (R00771, EC 5.3.1.9). Catalysed by glucose-6-phosphate isomerase: pgi.
  1D-myo-Inositol 3-phosphate <=> myo-Inositol. 1D-myo-Inositol 3-phosphate + H2O <=> myo-Inositol + Orthophosphate (R01187, EC 3.1.3.25). Catalysed by myo-inositol-1(or 4)-monophosphatase: LMT64_04465.
  Starch <=> D-Glucose 1-phosphate. Starch + Orthophosphate <=> Amylose + D-Glucose 1-phosphate (R02111, EC 2.4.1.1). Catalysed by glycogen phosphorylase: glgP (LMT64_03920); 4-alpha-glucanotransferase: malQ (LMT64_03765).
  L-Homoserine <=> O-Succinyl-L-homoserine. Succinyl-CoA + L-Homoserine <=> CoA + O-Succinyl-L-homoserine (R01777, EC 2.3.1.46). Catalysed by homoserine O-acetyltransferase/O-succinyltransferase: LMT64_11615.
  Succinate <=> Succinyl-CoA. ATP + Succinate + CoA <=> ADP + Orthophosphate + Succinyl-CoA (R00405, EC 6.2.1.5). Catalysed by succinyl-CoA synthetase alpha subunit: sucD (LMT64_04415); succinyl-CoA synthetase beta subunit: sucC (LMT64_04420).
  Succinate <=> Fumarate. Quinone + Succinate <=> Hydroquinone + Fumarate (R02164, EC 1.3.5.1). Catalysed by succinate dehydrogenase flavoprotein subunit: sdhA (LMT64_04550); succinate dehydrogenase iron-sulfur subunit: LMT64_04545; succinate dehydrogenase cytochrome b subunit: sdhC (LMT64_04560); succinate dehydrogenase membrane anchor subunit: sdhD (LMT64_04555).
  Penicillin <=> 6-Aminopenicillanate. Penicillin + H2O <=> Carboxylate + 6-Aminopenicillanate (R02170, EC 3.5.1.11). Catalysed by penicillin G amidase: LMT64_11295.
  Fe-coproporphyrin III <=> Coproporphyrin III. Fe-coproporphyrin III + 2 H+ <=> Coproporphyrin III + Fe2+ (R11329, EC 4.99.1.9). Catalysed by protoporphyrin/coproporphyrin ferrochelatase: hemH.
  Aminofructose 6-phosphate <=> Iminoerythrose 4-phosphate. Aminofructose 6-phosphate + D-Ribose 5-phosphate <=> Iminoerythrose 4-phosphate + Sedoheptulose 7-phosphate (R06590, EC 2.2.1.1). Catalysed by transketolase: tkt.
  AMP <=> ADP. ATP + AMP <=> 2 ADP (R00127, EC 2.7.4.3). Catalysed by adenylate kinase: LMT64_00500.
  IMP <=> 1-(5'-Phosphoribosyl)-5-formamido-4-imidazolecarboxamide. IMP + H2O <=> 1-(5'-Phosphoribosyl)-5-formamido-4-imidazolecarboxamide (R01127, EC 3.5.4.10). Catalysed by phosphoribosylaminoimidazolecarboxamide formyltransferase / IMP cyclohydrolase: purH (LMT64_09485).
  IMP <=> Xanthosine 5'-phosphate. IMP + NAD+ + H2O <=> Xanthosine 5'-phosphate + NADH + H+ (R01130, EC 1.1.1.205). Catalysed by IMP dehydrogenase: guaB (LMT64_00615).
  Xanthosine 5'-phosphate <=> Xanthine. Xanthosine 5'-phosphate + Diphosphate <=> Xanthine + 5-Phospho-alpha-D-ribose 1-diphosphate (R02142, EC 2.4.2.8). Catalysed by hypoxanthine phosphoribosyltransferase: hpt (LMT64_05265).
  Xanthosine 5'-phosphate <=> Xanthosine. Xanthosine 5'-phosphate + H2O <=> Xanthosine + Orthophosphate (R02719, EC 3.1.3.5). Catalysed by 5'-nucleotidase: LMT64_13815; 5'/3'-nucleotidase: surE (LMT64_00990).
  Xanthosine <=> Xanthine. Xanthosine + Orthophosphate <=> Xanthine + alpha-D-Ribose 1-phosphate (R02297, EC 2.4.2.1). Catalysed by purine-nucleoside phosphorylase: deoD (LMT64_05520).
  L-Asparagine <=> L-Aspartate. L-Asparagine + H2O <=> L-Aspartate + Ammonia (R00485, EC 3.5.1.1). Catalysed by L-asparaginase: LMT64_10665.
  (S)-Lactate <=> Pyruvate. (S)-Lactate + NAD+ <=> Pyruvate + NADH + H+ (R00703, EC 1.1.1.27). Catalysed by L-lactate dehydrogenase: LMT64_09955.
  5-Phosphoribosylamine <=> 5-Phospho-alpha-D-ribose 1-diphosphate. 5-Phosphoribosylamine + Diphosphate + L-Glutamate <=> L-Glutamine + 5-Phospho-alpha-D-ribose 1-diphosphate + H2O (R01072, EC 2.4.2.14). Catalysed by amidophosphoribosyltransferase: purF (LMT64_10705).
  L-Leucine <=> 4-Methyl-2-oxopentanoate. L-Leucine + H2O + NAD+ <=> 4-Methyl-2-oxopentanoate + Ammonia + NADH + H+ (R01088, EC 1.4.1.9). Catalysed by leucine dehydrogenase: LMT64_08935.
  L-Leucine <=> 4-Methyl-2-oxopentanoate. L-Leucine + 2-Oxoglutarate <=> 4-Methyl-2-oxopentanoate + L-Glutamate (R01090, EC 2.6.1.42). Catalysed by branched-chain amino acid aminotransferase: LMT64_01210.
  Butanoyl-CoA <=> Crotonoyl-CoA. Butanoyl-CoA + FAD <=> FADH2 + Crotonoyl-CoA (R01175, EC 1.3.8.7). Catalysed by acyl-CoA dehydrogenase: LMT64_05095.
  beta-D-Glucose <=> beta-D-Glucose 6-phosphate. Polyphosphate + beta-D-Glucose <=> Polyphosphate + beta-D-Glucose 6-phosphate (R02187, EC 2.7.1.63). Catalysed by polyphosphate glucokinase: LMT64_05945.
  Apo-[acyl-carrier protein] <=> Acyl-carrier protein. CoA + Apo-[acyl-carrier protein] <=> Adenosine 3',5'-bisphosphate + Acyl-carrier protein (R01625, EC 2.7.8.7). Catalysed by holo-[acyl-carrier protein] synthase: LMT64_11470.
  alpha-D-Glucose <=> alpha-D-Glucose 6-phosphate. Polyphosphate + alpha-D-Glucose <=> Polyphosphate + alpha-D-Glucose 6-phosphate (R02189, EC 2.7.1.63). Catalysed by polyphosphate glucokinase: LMT64_05945.
  Prunasin <=> Mandelonitrile. Prunasin + H2O <=> Mandelonitrile + D-Glucose (R02558, EC 3.2.1.21). Catalysed by beta-glucosidase: LMT64_11650.
  Prunasin <=> Amygdalin. Prunasin + D-Glucose <=> Amygdalin + H2O (R02985, EC 3.2.1.21). Catalysed by beta-glucosidase: LMT64_11650.
  (S)-3-Hydroxybutanoyl-CoA <=> Crotonoyl-CoA. (S)-3-Hydroxybutanoyl-CoA <=> Crotonoyl-CoA + H2O (R03026, EC 4.2.1.150). Catalysed by short-chain-enoyl-CoA hydratase: LMT64_01425.
  (S)-2-Methylbutanoyl-CoA <=> 2-Methylbut-2-enoyl-CoA. (S)-2-Methylbutanoyl-CoA + Acceptor <=> 2-Methylbut-2-enoyl-CoA + Reduced acceptor (R03172, EC 1.3.8.7). Catalysed by acyl-CoA dehydrogenase: LMT64_05095.
  Links (S)-2-Methylbutanoyl-CoA and CoA. (S)-2-Methylbutanoyl-CoA + Enzyme N6-(dihydrolipoyl)lysine <=> CoA + [Dihydrolipoyllysine-residue (2-methylpropanoyl)transferase] S-(2-methylbutanoyl)dihydrolipoyllysine (R03174, EC 2.3.1.168). Catalysed by 2-oxoisovalerate dehydrogenase E2 component (dihydrolipoyl transacylase): LMT64_09995.
  5-Phosphoribosylamine <=> 5'-Phosphoribosylglycinamide. ATP + 5-Phosphoribosylamine + Glycine <=> ADP + Orthophosphate + 5'-Phosphoribosylglycinamide (R04144, EC 6.3.4.13). Catalysed by phosphoribosylamine---glycine ligase: purD (LMT64_00195).
  5'-Phosphoribosylglycinamide <=> 5'-Phosphoribosyl-N-formylglycinamide. 10-Formyltetrahydrofolate + 5'-Phosphoribosylglycinamide <=> Tetrahydrofolate + 5'-Phosphoribosyl-N-formylglycinamide (R04325, EC 2.1.2.2). Catalysed by phosphoribosylglycinamide formyltransferase 1: purN (LMT64_04920).
  5'-Phosphoribosyl-N-formylglycinamide <=> 2-(Formamido)-N1-(5'-phosphoribosyl)acetamidine. ATP + 5'-Phosphoribosyl-N-formylglycinamide + L-Glutamine + H2O <=> ADP + Orthophosphate + 2-(Formamido)-N1-(5'-phosphoribosyl)acetamidine + L-Glutamate (R04463, EC 6.3.5.3). Catalysed by phosphoribosylformylglycinamidine synthase subunit PurS: purS (LMT64_10685); phosphoribosylformylglycinamidine synthase subunit PurQ / glutaminase: purQ; phosphoribosylformylglycinamidine synthase subunit PurL: purL (LMT64_10700).
  2-(Formamido)-N1-(5'-phosphoribosyl)acetamidine <=> Aminoimidazole ribotide. ATP + 2-(Formamido)-N1-(5'-phosphoribosyl)acetamidine <=> ADP + Orthophosphate + Aminoimidazole ribotide (R04208, EC 6.3.3.1). Catalysed by phosphoribosylformylglycinamidine cyclo-ligase: purM (LMT64_05275).
  Aminoimidazole ribotide <=> 5-Carboxyamino-1-(5-phospho-D-ribosyl)imidazole. ATP + Aminoimidazole ribotide + HCO3- <=> ADP + Orthophosphate + 5-Carboxyamino-1-(5-phospho-D-ribosyl)imidazole (R07404, EC 6.3.4.18). Catalysed by 5-(carboxyamino)imidazole ribonucleotide synthase: purK (LMT64_08760).
  5-Carboxyamino-1-(5-phospho-D-ribosyl)imidazole <=> 1-(5-Phospho-D-ribosyl)-5-amino-4-imidazolecarboxylate (R07405, EC 5.4.99.18). Catalysed by 5-(carboxyamino)imidazole ribonucleotide mutase: purE (LMT64_08765).
  1-(5-Phospho-D-ribosyl)-5-amino-4-imidazolecarboxylate <=> 1-(5'-Phosphoribosyl)-5-amino-4-(N-succinocarboxamide)-imidazole. ATP + 1-(5-Phospho-D-ribosyl)-5-amino-4-imidazolecarboxylate + L-Aspartate <=> ADP + Orthophosphate + 1-(5'-Phosphoribosyl)-5-amino-4-(N-succinocarboxamide)-imidazole (R04591, EC 6.3.2.6). Catalysed by phosphoribosylaminoimidazole-succinocarboxamide synthase: LMT64_10680.
  1-(5'-Phosphoribosyl)-5-amino-4-(N-succinocarboxamide)-imidazole <=> 1-(5'-Phosphoribosyl)-5-amino-4-imidazolecarboxamide. 1-(5'-Phosphoribosyl)-5-amino-4-(N-succinocarboxamide)-imidazole <=> Fumarate + 1-(5'-Phosphoribosyl)-5-amino-4-imidazolecarboxamide (R04559, EC 4.3.2.2). Catalysed by adenylosuccinate lyase: purB (LMT64_05770).
  1-(5'-Phosphoribosyl)-5-amino-4-imidazolecarboxamide <=> 1-(5'-Phosphoribosyl)-5-formamido-4-imidazolecarboxamide. 10-Formyltetrahydrofolate + 1-(5'-Phosphoribosyl)-5-amino-4-imidazolecarboxamide <=> Tetrahydrofolate + 1-(5'-Phosphoribosyl)-5-formamido-4-imidazolecarboxamide (R04560, EC 2.1.2.3). Catalysed by phosphoribosylaminoimidazolecarboxamide formyltransferase / IMP cyclohydrolase: purH.
  2-Octaprenyl-6-methoxy-1,4-benzoquinone <=> 2-Octaprenyl-3-methyl-6-methoxy-1,4-benzoquinone. 2-Octaprenyl-6-methoxy-1,4-benzoquinone + S-Adenosyl-L-methionine <=> 2-Octaprenyl-3-methyl-6-methoxy-1,4-benzoquinone + S-Adenosyl-L-homocysteine (R04990). Catalysed by demethylmenaquinone methyltransferase / 2-methoxy-6-polyprenyl-1,4-benzoquinol methylase: ubiE.
  (S)-3-Methyl-2-oxopentanoic acid + Enzyme N6-(lipoyl)lysine <=> [Dihydrolipoyllysine-residue (2-methylpropanoyl)transferase] S-(2-methylbutanoyl)dihydrolipoyllysine + CO2 (R04225, EC 1.2.4.4). Catalysed by 2-oxoisovalerate dehydrogenase E1 component subunit alpha: LMT64_09985; 2-oxoisovalerate dehydrogenase E1 component subunit beta: LMT64_09990.
  Prephytoene diphosphate <=> all-trans-Phytoene + Diphosphate (R07270, EC 2.5.1.32). Catalysed by 15-cis-phytoene synthase: LMT64_01685.
  Enzyme N6-(dihydrolipoyl)lysine + NAD+ <=> Enzyme N6-(lipoyl)lysine + NADH + H+ (R07618, EC 1.8.1.4). Catalysed by dihydrolipoyl dehydrogenase: lpdA.

Other genes on the map:
  LMT64_01325: nitric oxide synthase oxygenase [K00491; EC 1.14.14.47]
  plsX (LMT64_00555): phosphate acyltransferase PlsX [K03621; EC 2.3.1.274]
  LMT64_04455: hypothetical protein [K05829; EC 1.2.1.103, 1.2.1.106]
  aguB (LMT64_00685): N-carbamoylputrescine amidase [K12251; EC 3.5.1.53]

Modules complete in this genome:
  Tryptophan biosynthesis, chorismate => tryptophan (M00023)
  Phenylalanine biosynthesis, chorismate => phenylpyruvate => phenylalanine (M00024)
  Histidine biosynthesis, PRPP => histidine (M00026)
  Pantothenate biosynthesis, valine/L-aspartate => pantothenate (M00119)
  Threonine biosynthesis, aspartate => homoserine => threonine (M00018)
  Lycopene biosynthesis, geranylgeranyl-PP => lycopene (M00097)

Related pathways:
  Glycolysis / Gluconeogenesis; Citrate cycle (TCA cycle); Pentose phosphate pathway; Ascorbate and aldarate metabolism; Ubiquinone and other terpenoid-quinone biosynthesis; Arginine biosynthesis; Purine metabolism; Alanine, aspartate and glutamate metabolism; Glycine, serine and threonine metabolism; Monobactam biosynthesis; Cysteine and methionine metabolism; Valine, leucine and isoleucine degradation; Valine, leucine and isoleucine biosynthesis; Lysine biosynthesis; Penicillin and cephalosporin biosynthesis; Histidine metabolism; Tryptophan metabolism; Phenylalanine, tyrosine and tryptophan biosynthesis; Novobiocin biosynthesis; Cyanoamino acid metabolism; Starch and sucrose metabolism; Streptomycin biosynthesis; Glycerophospholipid metabolism; alpha-Linolenic acid metabolism; Glyoxylate and dicarboxylate metabolism; Butanoate metabolism; Riboflavin metabolism; Pantothenate and CoA biosynthesis; Porphyrin metabolism; Terpenoid backbone biosynthesis; Carotenoid biosynthesis; Biosynthesis of various plant secondary metabolites; Biosynthesis of siderophore group nonribosomal peptides
